modelKMX_galactosidase (edkerk/pcSecYeastSpecies): Transport (part 6 of 103)
Organism: an organism or community that the file does not name
21473 reactions and 269 genes.
The model file names no subsystems; reactions are grouped by the subsystem or pathway that their identifiers have in BiGG, VMH, KEGG or MetaCyc, so a group may be only a fragment of its pathway.

reaction | equation | compartment | EC | gene rule | PMID
KLMA 10350 M9 cycle accumulation sec acc kar2p complex | 110 H2O[endoplasmic reticulum] + 110 ATP [endoplasmic reticulum] + KLMA_10350_M9_misf2 [endoplasmic reticulum] → 110 H+[endoplasmic reticulum] + 110 phosphate [endoplasmic reticulum] + 110 ADP [endoplasmic reticulum] + KLMA_10350_M9_misfolding_acc [endoplasmic reticulum] | several | - | - | -
KLMA 10353 ERAD misfold sec Kar2p complex | 4 H2O[endoplasmic reticulum] + 4 ATP [endoplasmic reticulum] + KLMA_10353 [endoplasmic reticulum] → 4 H+[endoplasmic reticulum] + 4 phosphate [endoplasmic reticulum] + 4 ADP [endoplasmic reticulum] + KLMA_10353_misf [endoplasmic reticulum] | several | - | - | -
KLMA 10353 cycle accumulation sec acc kar2p complex | 40 H2O[endoplasmic reticulum] + 40 ATP [endoplasmic reticulum] + KLMA_10353_misf2 [endoplasmic reticulum] → 40 H+[endoplasmic reticulum] + 40 phosphate [endoplasmic reticulum] + 40 ADP [endoplasmic reticulum] + KLMA_10353_misfolding_acc [endoplasmic reticulum] | several | - | - | -
KLMA_10353_COPII_TransM_ERGL1B_sec_Sec12p_Sar1p_Sec23p_Sec24p_Bet1p_Bos1p_complex Pre budding complex forming for soluble proteins | H2O[endoplasmic reticulum] + GTP [endoplasmic reticulum] + KLMA_10353 [endoplasmic reticulum] → H+[endoplasmic reticulum] + GDP [endoplasmic reticulum] + phosphate [endoplasmic reticulum] + KLMA_10353_COP_coated [endoplasmic reticulum] | several | - | - | -
KLMA_10353_COPII_common_ERGLA_Sec12p_Sar1p_Sec23p_Sec24p_Erv29p COPII formation | KLMA_10353_COP_coated [endoplasmic reticulum] → KLMA 10353 COP coated [cytoplasm] | several | - | - | -
KLMA_10353_COPII_common_ERGLA_Ypt1p_Uso1p_bug1p_Bet3p_Bet5p_Trs20p_Trs23p_Trs31p_Trs33p COPII fusion | H2O [cytoplasm] + GTP [cytoplasm] + KLMA 10353 COP coated [cytoplasm] → H+ [cytoplasm] + phosphate [cytoplasm] + GDP [cytoplasm] + KLMA_10353[Golgi] [Golgi] | several | - | - | -
KLMA_10370_OG_M1_M9_ER demanosylation_s_ERAD3A_sec_Mns1p_complex | 2 H2O[endoplasmic reticulum] + KLMA_10370_OG_M1_M9_misf_G1 [endoplasmic reticulum] → 2 D-mannose [endoplasmic reticulum] + KLMA_10370_OG_M1_M9_misf_G2 [endoplasmic reticulum] | several | - | - | -
KLMA_10370_OG_M1_M9_ERNG_FL_NG_Htm1p_Pdi1P complex ER demanosylation | 2 H2O[endoplasmic reticulum] + KLMA_10370_OG_M1_M9_misf_G2 [endoplasmic reticulum] → 2 D-mannose [endoplasmic reticulum] + KLMA_10370_OG_M1_M9_misf_G3 [endoplasmic reticulum] | several | - | - | -
KLMA 10370 OG M1 M9 cycle accumulation sec acc kar2p complex | 110 H2O[endoplasmic reticulum] + 110 ATP [endoplasmic reticulum] + KLMA_10370_OG_M1_M9_misf2 [endoplasmic reticulum] → 110 H+[endoplasmic reticulum] + 110 phosphate [endoplasmic reticulum] + 110 ADP [endoplasmic reticulum] + KLMA_10370_OG_M1_M9_misfolding_acc [endoplasmic reticulum] | several | - | - | -
KLMA 10386 ERAD misfold sec Kar2p complex | 14 H2O[endoplasmic reticulum] + 14 ATP [endoplasmic reticulum] + KLMA_10386 [endoplasmic reticulum] → 14 H+[endoplasmic reticulum] + 14 phosphate [endoplasmic reticulum] + 14 ADP [endoplasmic reticulum] + KLMA_10386_misf [endoplasmic reticulum] | several | - | - | -
KLMA 10386 cycle accumulation sec acc kar2p complex | 140 H2O[endoplasmic reticulum] + 140 ATP [endoplasmic reticulum] + KLMA_10386_misf2 [endoplasmic reticulum] → 140 H+[endoplasmic reticulum] + 140 phosphate [endoplasmic reticulum] + 140 ADP [endoplasmic reticulum] + KLMA_10386_misfolding_acc [endoplasmic reticulum] | several | - | - | -
KLMA_10386_COPII_TransM_ERGL1B_sec_Sec12p_Sar1p_Sec23p_Sec24p_Bet1p_Bos1p_complex Pre budding complex forming for soluble proteins | H2O[endoplasmic reticulum] + GTP [endoplasmic reticulum] + KLMA_10386 [endoplasmic reticulum] → H+[endoplasmic reticulum] + GDP [endoplasmic reticulum] + phosphate [endoplasmic reticulum] + KLMA_10386_COP_coated [endoplasmic reticulum] | several | - | - | -
KLMA_10386_COPII_common_ERGLA_Sec12p_Sar1p_Sec23p_Sec24p_Erv29p COPII formation | KLMA_10386_COP_coated [endoplasmic reticulum] → KLMA 10386 COP coated [cytoplasm] | several | - | - | -
KLMA_10386_COPII_common_ERGLA_Ypt1p_Uso1p_bug1p_Bet3p_Bet5p_Trs20p_Trs23p_Trs31p_Trs33p COPII fusion | H2O [cytoplasm] + GTP [cytoplasm] + KLMA 10386 COP coated [cytoplasm] → H+ [cytoplasm] + phosphate [cytoplasm] + GDP [cytoplasm] + KLMA_10386[Golgi] [Golgi] | several | - | - | -
KLMA 10394 ERAD misfold sec Kar2p complex | 15 H2O[endoplasmic reticulum] + 15 ATP [endoplasmic reticulum] + KLMA_10394 [endoplasmic reticulum] → 15 H+[endoplasmic reticulum] + 15 phosphate [endoplasmic reticulum] + 15 ADP [endoplasmic reticulum] + KLMA_10394_misf [endoplasmic reticulum] | several | - | - | -
KLMA 10394 cycle accumulation sec acc kar2p complex | 150 H2O[endoplasmic reticulum] + 150 ATP [endoplasmic reticulum] + KLMA_10394_misf2 [endoplasmic reticulum] → 150 H+[endoplasmic reticulum] + 150 phosphate [endoplasmic reticulum] + 150 ADP [endoplasmic reticulum] + KLMA_10394_misfolding_acc [endoplasmic reticulum] | several | - | - | -
KLMA_10394_COPII_TransM_ERGL1B_sec_Sec12p_Sar1p_Sec23p_Sec24p_Bet1p_Bos1p_complex Pre budding complex forming for soluble proteins | H2O[endoplasmic reticulum] + GTP [endoplasmic reticulum] + KLMA_10394 [endoplasmic reticulum] → H+[endoplasmic reticulum] + GDP [endoplasmic reticulum] + phosphate [endoplasmic reticulum] + KLMA_10394_COP_coated [endoplasmic reticulum] | several | - | - | -
KLMA_10394_COPII_common_ERGLA_Sec12p_Sar1p_Sec23p_Sec24p_Erv29p COPII formation | KLMA_10394_COP_coated [endoplasmic reticulum] → KLMA 10394 COP coated [cytoplasm] | several | - | - | -
KLMA_10394_COPII_common_ERGLA_Ypt1p_Uso1p_bug1p_Bet3p_Bet5p_Trs20p_Trs23p_Trs31p_Trs33p COPII fusion | H2O [cytoplasm] + GTP [cytoplasm] + KLMA 10394 COP coated [cytoplasm] → H+ [cytoplasm] + phosphate [cytoplasm] + GDP [cytoplasm] + KLMA_10394[Golgi] [Golgi] | several | - | - | -
KLMA 10402 ERAD misfold sec Kar2p complex | 19 H2O[endoplasmic reticulum] + 19 ATP [endoplasmic reticulum] + KLMA_10402 [endoplasmic reticulum] → 19 H+[endoplasmic reticulum] + 19 phosphate [endoplasmic reticulum] + 19 ADP [endoplasmic reticulum] + KLMA_10402_misf [endoplasmic reticulum] | several | - | - | -
KLMA 10402 cycle accumulation sec acc kar2p complex | 190 H2O[endoplasmic reticulum] + 190 ATP [endoplasmic reticulum] + KLMA_10402_misf2 [endoplasmic reticulum] → 190 H+[endoplasmic reticulum] + 190 phosphate [endoplasmic reticulum] + 190 ADP [endoplasmic reticulum] + KLMA_10402_misfolding_acc [endoplasmic reticulum] | several | - | - | -
KLMA_10402_COPII_TransM_ERGL1B_sec_Sec12p_Sar1p_Sec23p_Sec24p_Bet1p_Bos1p_complex Pre budding complex forming for soluble proteins | H2O[endoplasmic reticulum] + GTP [endoplasmic reticulum] + KLMA_10402 [endoplasmic reticulum] → H+[endoplasmic reticulum] + GDP [endoplasmic reticulum] + phosphate [endoplasmic reticulum] + KLMA_10402_COP_coated [endoplasmic reticulum] | several | - | - | -
KLMA_10402_COPII_common_ERGLA_Sec12p_Sar1p_Sec23p_Sec24p_Erv29p COPII formation | KLMA_10402_COP_coated [endoplasmic reticulum] → KLMA 10402 COP coated [cytoplasm] | several | - | - | -
KLMA_10402_COPII_common_ERGLA_Ypt1p_Uso1p_bug1p_Bet3p_Bet5p_Trs20p_Trs23p_Trs31p_Trs33p COPII fusion | H2O [cytoplasm] + GTP [cytoplasm] + KLMA 10402 COP coated [cytoplasm] → H+ [cytoplasm] + phosphate [cytoplasm] + GDP [cytoplasm] + KLMA_10402[Golgi] [Golgi] | several | - | - | -
KLMA 10475 ERAD misfold sec Kar2p complex | 13 H2O[endoplasmic reticulum] + 13 ATP [endoplasmic reticulum] + KLMA_10475 [endoplasmic reticulum] → 13 H+[endoplasmic reticulum] + 13 phosphate [endoplasmic reticulum] + 13 ADP [endoplasmic reticulum] + KLMA_10475_misf [endoplasmic reticulum] | several | - | - | -
KLMA 10475 cycle accumulation sec acc kar2p complex | 130 H2O[endoplasmic reticulum] + 130 ATP [endoplasmic reticulum] + KLMA_10475_misf2 [endoplasmic reticulum] → 130 H+[endoplasmic reticulum] + 130 phosphate [endoplasmic reticulum] + 130 ADP [endoplasmic reticulum] + KLMA_10475_misfolding_acc [endoplasmic reticulum] | several | - | - | -
KLMA_10475_COPII_TransM_ERGL1B_sec_Sec12p_Sar1p_Sec23p_Sec24p_Bet1p_Bos1p_complex Pre budding complex forming for soluble proteins | H2O[endoplasmic reticulum] + GTP [endoplasmic reticulum] + KLMA_10475 [endoplasmic reticulum] → H+[endoplasmic reticulum] + GDP [endoplasmic reticulum] + phosphate [endoplasmic reticulum] + KLMA_10475_COP_coated [endoplasmic reticulum] | several | - | - | -
KLMA_10475_COPII_common_ERGLA_Sec12p_Sar1p_Sec23p_Sec24p_Erv29p COPII formation | KLMA_10475_COP_coated [endoplasmic reticulum] → KLMA 10475 COP coated [cytoplasm] | several | - | - | -
KLMA_10475_COPII_common_ERGLA_Ypt1p_Uso1p_bug1p_Bet3p_Bet5p_Trs20p_Trs23p_Trs31p_Trs33p COPII fusion | H2O [cytoplasm] + GTP [cytoplasm] + KLMA 10475 COP coated [cytoplasm] → H+ [cytoplasm] + phosphate [cytoplasm] + GDP [cytoplasm] + KLMA_10475[Golgi] [Golgi] | several | - | - | -
KLMA_10498_M9_ER demanosylation_s_ERAD3A_sec_Mns1p_complex | 3 H2O[endoplasmic reticulum] + KLMA_10498_M9_misf_G1 [endoplasmic reticulum] → 3 D-mannose [endoplasmic reticulum] + KLMA_10498_M9_misf_G2 [endoplasmic reticulum] | several | - | - | -
KLMA_10498_M9_ERNG_FL_NG_Htm1p_Pdi1P complex ER demanosylation | 3 H2O[endoplasmic reticulum] + KLMA_10498_M9_misf_G2 [endoplasmic reticulum] → 3 D-mannose [endoplasmic reticulum] + KLMA_10498_M9_misf_G3 [endoplasmic reticulum] | several | - | - | -
KLMA 10498 M9 cycle accumulation sec acc kar2p complex | 140 H2O[endoplasmic reticulum] + 140 ATP [endoplasmic reticulum] + KLMA_10498_M9_misf2 [endoplasmic reticulum] → 140 H+[endoplasmic reticulum] + 140 phosphate [endoplasmic reticulum] + 140 ADP [endoplasmic reticulum] + KLMA_10498_M9_misfolding_acc [endoplasmic reticulum] | several | - | - | -
KLMA 10506 ERAD misfold sec Kar2p complex | 18 H2O[endoplasmic reticulum] + 18 ATP [endoplasmic reticulum] + KLMA_10506 [endoplasmic reticulum] → 18 H+[endoplasmic reticulum] + 18 phosphate [endoplasmic reticulum] + 18 ADP [endoplasmic reticulum] + KLMA_10506_misf [endoplasmic reticulum] | several | - | - | -
KLMA 10506 cycle accumulation sec acc kar2p complex | 180 H2O[endoplasmic reticulum] + 180 ATP [endoplasmic reticulum] + KLMA_10506_misf2 [endoplasmic reticulum] → 180 H+[endoplasmic reticulum] + 180 phosphate [endoplasmic reticulum] + 180 ADP [endoplasmic reticulum] + KLMA_10506_misfolding_acc [endoplasmic reticulum] | several | - | - | -
KLMA_10506_COPII_TransM_ERGL1B_sec_Sec12p_Sar1p_Sec23p_Sec24p_Bet1p_Bos1p_complex Pre budding complex forming for soluble proteins | H2O[endoplasmic reticulum] + GTP [endoplasmic reticulum] + KLMA_10506 [endoplasmic reticulum] → H+[endoplasmic reticulum] + GDP [endoplasmic reticulum] + phosphate [endoplasmic reticulum] + KLMA_10506_COP_coated [endoplasmic reticulum] | several | - | - | -
KLMA_10506_COPII_common_ERGLA_Sec12p_Sar1p_Sec23p_Sec24p_Erv29p COPII formation | KLMA_10506_COP_coated [endoplasmic reticulum] → KLMA 10506 COP coated [cytoplasm] | several | - | - | -
KLMA_10506_COPII_common_ERGLA_Ypt1p_Uso1p_bug1p_Bet3p_Bet5p_Trs20p_Trs23p_Trs31p_Trs33p COPII fusion | H2O [cytoplasm] + GTP [cytoplasm] + KLMA 10506 COP coated [cytoplasm] → H+ [cytoplasm] + phosphate [cytoplasm] + GDP [cytoplasm] + KLMA_10506[Golgi] [Golgi] | several | - | - | -
KLMA_10508_M9_ER demanosylation_s_ERAD3A_sec_Mns1p_complex | H2O[endoplasmic reticulum] + KLMA_10508_M9_misf_G1 [endoplasmic reticulum] → D-mannose [endoplasmic reticulum] + KLMA_10508_M9_misf_G2 [endoplasmic reticulum] | several | - | - | -
KLMA_10508_M9_ERNG_FL_NG_Htm1p_Pdi1P complex ER demanosylation | H2O[endoplasmic reticulum] + KLMA_10508_M9_misf_G2 [endoplasmic reticulum] → D-mannose [endoplasmic reticulum] + KLMA_10508_M9_misf_G3 [endoplasmic reticulum] | several | - | - | -
KLMA 10508 M9 cycle accumulation sec acc kar2p complex | 150 H2O[endoplasmic reticulum] + 150 ATP [endoplasmic reticulum] + KLMA_10508_M9_misf2 [endoplasmic reticulum] → 150 H+[endoplasmic reticulum] + 150 phosphate [endoplasmic reticulum] + 150 ADP [endoplasmic reticulum] + KLMA_10508_M9_misfolding_acc [endoplasmic reticulum] | several | - | - | -
KLMA_10516_M9_ER demanosylation_s_ERAD3A_sec_Mns1p_complex | H2O[endoplasmic reticulum] + KLMA_10516_M9_misf_G1 [endoplasmic reticulum] → D-mannose [endoplasmic reticulum] + KLMA_10516_M9_misf_G2 [endoplasmic reticulum] | several | - | - | -
KLMA_10516_M9_ERNG_FL_NG_Htm1p_Pdi1P complex ER demanosylation | H2O[endoplasmic reticulum] + KLMA_10516_M9_misf_G2 [endoplasmic reticulum] → D-mannose [endoplasmic reticulum] + KLMA_10516_M9_misf_G3 [endoplasmic reticulum] | several | - | - | -
KLMA 10516 M9 cycle accumulation sec acc kar2p complex | 100 H2O[endoplasmic reticulum] + 100 ATP [endoplasmic reticulum] + KLMA_10516_M9_misf2 [endoplasmic reticulum] → 100 H+[endoplasmic reticulum] + 100 phosphate [endoplasmic reticulum] + 100 ADP [endoplasmic reticulum] + KLMA_10516_M9_misfolding_acc [endoplasmic reticulum] | several | - | - | -
KLMA_10518_OG_M1_M9_ER demanosylation_s_ERAD3A_sec_Mns1p_complex | 12 H2O[endoplasmic reticulum] + KLMA_10518_OG_M1_M9_misf_G1 [endoplasmic reticulum] → 12 D-mannose [endoplasmic reticulum] + KLMA_10518_OG_M1_M9_misf_G2 [endoplasmic reticulum] | several | - | - | -
KLMA_10518_OG_M1_M9_ERNG_FL_NG_Htm1p_Pdi1P complex ER demanosylation | 12 H2O[endoplasmic reticulum] + KLMA_10518_OG_M1_M9_misf_G2 [endoplasmic reticulum] → 12 D-mannose [endoplasmic reticulum] + KLMA_10518_OG_M1_M9_misf_G3 [endoplasmic reticulum] | several | - | - | -
KLMA_20085_GPI_GPI transfer using sugar and lipid dispatched from misfolded GPI protein_GPIR_complex | 6-O-2-O-alpha-D-mannosyl-(1-2)-{alpha-D-mannosyl-2-O-((2-aminoethyl)phosphoryl)-(1-2)-alpha-D-mannosyl-(1-6)-2-O-((2-aminoethyl)phosphoryl)-alpha-D-mannosyl-(1-4)-alpha-D-glucosaminyl}-O-inositol-P-ceramide C (C26) [endoplasmic reticulum] + KLMA_20085 [endoplasmic reticulum] → H2O[endoplasmic reticulum] + KLMA_20085_GPI_G6 [endoplasmic reticulum] | several | - | - | -
KLMA 10518 OG M1 M9 cycle accumulation sec acc kar2p complex | 140 H2O[endoplasmic reticulum] + 140 ATP [endoplasmic reticulum] + KLMA_10518_OG_M1_M9_misf2 [endoplasmic reticulum] → 140 H+[endoplasmic reticulum] + 140 phosphate [endoplasmic reticulum] + 140 ADP [endoplasmic reticulum] + KLMA_10518_OG_M1_M9_misfolding_acc [endoplasmic reticulum] | several | - | - | -
KLMA 10519 ERAD misfold sec Kar2p complex | 15 H2O[endoplasmic reticulum] + 15 ATP [endoplasmic reticulum] + KLMA_10519 [endoplasmic reticulum] → 15 H+[endoplasmic reticulum] + 15 phosphate [endoplasmic reticulum] + 15 ADP [endoplasmic reticulum] + KLMA_10519_misf [endoplasmic reticulum] | several | - | - | -
KLMA 10519 cycle accumulation sec acc kar2p complex | 150 H2O[endoplasmic reticulum] + 150 ATP [endoplasmic reticulum] + KLMA_10519_misf2 [endoplasmic reticulum] → 150 H+[endoplasmic reticulum] + 150 phosphate [endoplasmic reticulum] + 150 ADP [endoplasmic reticulum] + KLMA_10519_misfolding_acc [endoplasmic reticulum] | several | - | - | -
KLMA_10519_COPII_TransM_ERGL1B_sec_Sec12p_Sar1p_Sec23p_Sec24p_Bet1p_Bos1p_complex Pre budding complex forming for soluble proteins | H2O[endoplasmic reticulum] + GTP [endoplasmic reticulum] + KLMA_10519 [endoplasmic reticulum] → H+[endoplasmic reticulum] + GDP [endoplasmic reticulum] + phosphate [endoplasmic reticulum] + KLMA_10519_COP_coated [endoplasmic reticulum] | several | - | - | -
KLMA_10519_COPII_common_ERGLA_Sec12p_Sar1p_Sec23p_Sec24p_Erv29p COPII formation | KLMA_10519_COP_coated [endoplasmic reticulum] → KLMA 10519 COP coated [cytoplasm] | several | - | - | -
KLMA_10519_COPII_common_ERGLA_Ypt1p_Uso1p_bug1p_Bet3p_Bet5p_Trs20p_Trs23p_Trs31p_Trs33p COPII fusion | H2O [cytoplasm] + GTP [cytoplasm] + KLMA 10519 COP coated [cytoplasm] → H+ [cytoplasm] + phosphate [cytoplasm] + GDP [cytoplasm] + KLMA_10519[Golgi] [Golgi] | several | - | - | -
KLMA_10527_OG_M1_M9_ER demanosylation_s_ERAD3A_sec_Mns1p_complex | H2O[endoplasmic reticulum] + KLMA_10527_OG_M1_M9_misf_G1 [endoplasmic reticulum] → D-mannose [endoplasmic reticulum] + KLMA_10527_OG_M1_M9_misf_G2 [endoplasmic reticulum] | several | - | - | -
KLMA_10527_OG_M1_M9_ERNG_FL_NG_Htm1p_Pdi1P complex ER demanosylation | H2O[endoplasmic reticulum] + KLMA_10527_OG_M1_M9_misf_G2 [endoplasmic reticulum] → D-mannose [endoplasmic reticulum] + KLMA_10527_OG_M1_M9_misf_G3 [endoplasmic reticulum] | several | - | - | -
KLMA 10527 OG M1 M9 cycle accumulation sec acc kar2p complex | 90 H2O[endoplasmic reticulum] + 90 ATP [endoplasmic reticulum] + KLMA_10527_OG_M1_M9_misf2 [endoplasmic reticulum] → 90 H+[endoplasmic reticulum] + 90 phosphate [endoplasmic reticulum] + 90 ADP [endoplasmic reticulum] + KLMA_10527_OG_M1_M9_misfolding_acc [endoplasmic reticulum] | several | - | - | -
KLMA 10532 ERAD misfold sec Kar2p complex | 15 H2O[endoplasmic reticulum] + 15 ATP [endoplasmic reticulum] + KLMA_10532 [endoplasmic reticulum] → 15 H+[endoplasmic reticulum] + 15 phosphate [endoplasmic reticulum] + 15 ADP [endoplasmic reticulum] + KLMA_10532_misf [endoplasmic reticulum] | several | - | - | -
KLMA 10532 cycle accumulation sec acc kar2p complex | 150 H2O[endoplasmic reticulum] + 150 ATP [endoplasmic reticulum] + KLMA_10532_misf2 [endoplasmic reticulum] → 150 H+[endoplasmic reticulum] + 150 phosphate [endoplasmic reticulum] + 150 ADP [endoplasmic reticulum] + KLMA_10532_misfolding_acc [endoplasmic reticulum] | several | - | - | -
KLMA_10532_COPII_TransM_ERGL1B_sec_Sec12p_Sar1p_Sec23p_Sec24p_Bet1p_Bos1p_complex Pre budding complex forming for soluble proteins | H2O[endoplasmic reticulum] + GTP [endoplasmic reticulum] + KLMA_10532 [endoplasmic reticulum] → H+[endoplasmic reticulum] + GDP [endoplasmic reticulum] + phosphate [endoplasmic reticulum] + KLMA_10532_COP_coated [endoplasmic reticulum] | several | - | - | -
KLMA_10532_COPII_common_ERGLA_Sec12p_Sar1p_Sec23p_Sec24p_Erv29p COPII formation | KLMA_10532_COP_coated [endoplasmic reticulum] → KLMA 10532 COP coated [cytoplasm] | several | - | - | -
KLMA_10532_COPII_common_ERGLA_Ypt1p_Uso1p_bug1p_Bet3p_Bet5p_Trs20p_Trs23p_Trs31p_Trs33p COPII fusion | H2O [cytoplasm] + GTP [cytoplasm] + KLMA 10532 COP coated [cytoplasm] → H+ [cytoplasm] + phosphate [cytoplasm] + GDP [cytoplasm] + KLMA_10532[Golgi] [Golgi] | several | - | - | -
KLMA_10545_M9_ER demanosylation_s_ERAD3A_sec_Mns1p_complex | H2O[endoplasmic reticulum] + KLMA_10545_M9_misf_G1 [endoplasmic reticulum] → D-mannose [endoplasmic reticulum] + KLMA_10545_M9_misf_G2 [endoplasmic reticulum] | several | - | - | -
KLMA_10545_M9_ERNG_FL_NG_Htm1p_Pdi1P complex ER demanosylation | H2O[endoplasmic reticulum] + KLMA_10545_M9_misf_G2 [endoplasmic reticulum] → D-mannose [endoplasmic reticulum] + KLMA_10545_M9_misf_G3 [endoplasmic reticulum] | several | - | - | -
KLMA 10545 M9 cycle accumulation sec acc kar2p complex | 140 H2O[endoplasmic reticulum] + 140 ATP [endoplasmic reticulum] + KLMA_10545_M9_misf2 [endoplasmic reticulum] → 140 H+[endoplasmic reticulum] + 140 phosphate [endoplasmic reticulum] + 140 ADP [endoplasmic reticulum] + KLMA_10545_M9_misfolding_acc [endoplasmic reticulum] | several | - | - | -
KLMA_10546_M9_ER demanosylation_s_ERAD3A_sec_Mns1p_complex | 2 H2O[endoplasmic reticulum] + KLMA_10546_M9_misf_G1 [endoplasmic reticulum] → 2 D-mannose [endoplasmic reticulum] + KLMA_10546_M9_misf_G2 [endoplasmic reticulum] | several | - | - | -
KLMA_10546_M9_ERNG_FL_NG_Htm1p_Pdi1P complex ER demanosylation | 2 H2O[endoplasmic reticulum] + KLMA_10546_M9_misf_G2 [endoplasmic reticulum] → 2 D-mannose [endoplasmic reticulum] + KLMA_10546_M9_misf_G3 [endoplasmic reticulum] | several | - | - | -
KLMA 10546 M9 cycle accumulation sec acc kar2p complex | 140 H2O[endoplasmic reticulum] + 140 ATP [endoplasmic reticulum] + KLMA_10546_M9_misf2 [endoplasmic reticulum] → 140 H+[endoplasmic reticulum] + 140 phosphate [endoplasmic reticulum] + 140 ADP [endoplasmic reticulum] + KLMA_10546_M9_misfolding_acc [endoplasmic reticulum] | several | - | - | -
KLMA_10547_OG_M1_M9_ER demanosylation_s_ERAD3A_sec_Mns1p_complex | H2O[endoplasmic reticulum] + KLMA_10547_OG_M1_M9_misf_G1 [endoplasmic reticulum] → D-mannose [endoplasmic reticulum] + KLMA_10547_OG_M1_M9_misf_G2 [endoplasmic reticulum] | several | - | - | -
KLMA_10547_OG_M1_M9_ERNG_FL_NG_Htm1p_Pdi1P complex ER demanosylation | H2O[endoplasmic reticulum] + KLMA_10547_OG_M1_M9_misf_G2 [endoplasmic reticulum] → D-mannose [endoplasmic reticulum] + KLMA_10547_OG_M1_M9_misf_G3 [endoplasmic reticulum] | several | - | - | -
KLMA 10547 OG M1 M9 cycle accumulation sec acc kar2p complex | 140 H2O[endoplasmic reticulum] + 140 ATP [endoplasmic reticulum] + KLMA_10547_OG_M1_M9_misf2 [endoplasmic reticulum] → 140 H+[endoplasmic reticulum] + 140 phosphate [endoplasmic reticulum] + 140 ADP [endoplasmic reticulum] + KLMA_10547_OG_M1_M9_misfolding_acc [endoplasmic reticulum] | several | - | - | -
KLMA_10559_OG_M1_M9_ER demanosylation_s_ERAD3A_sec_Mns1p_complex | 5 H2O[endoplasmic reticulum] + KLMA_10559_OG_M1_M9_misf_G1 [endoplasmic reticulum] → 5 D-mannose [endoplasmic reticulum] + KLMA_10559_OG_M1_M9_misf_G2 [endoplasmic reticulum] | several | - | - | -
KLMA_10559_OG_M1_M9_ERNG_FL_NG_Htm1p_Pdi1P complex ER demanosylation | 5 H2O[endoplasmic reticulum] + KLMA_10559_OG_M1_M9_misf_G2 [endoplasmic reticulum] → 5 D-mannose [endoplasmic reticulum] + KLMA_10559_OG_M1_M9_misf_G3 [endoplasmic reticulum] | several | - | - | -
KLMA 10559 OG M1 M9 cycle accumulation sec acc kar2p complex | 160 H2O[endoplasmic reticulum] + 160 ATP [endoplasmic reticulum] + KLMA_10559_OG_M1_M9_misf2 [endoplasmic reticulum] → 160 H+[endoplasmic reticulum] + 160 phosphate [endoplasmic reticulum] + 160 ADP [endoplasmic reticulum] + KLMA_10559_OG_M1_M9_misfolding_acc [endoplasmic reticulum] | several | - | - | -
KLMA 10598 ERAD misfold sec Kar2p complex | 6 H2O[endoplasmic reticulum] + 6 ATP [endoplasmic reticulum] + KLMA_10598 [endoplasmic reticulum] → 6 H+[endoplasmic reticulum] + 6 phosphate [endoplasmic reticulum] + 6 ADP [endoplasmic reticulum] + KLMA_10598_misf [endoplasmic reticulum] | several | - | - | -
KLMA 10598 cycle accumulation sec acc kar2p complex | 60 H2O[endoplasmic reticulum] + 60 ATP [endoplasmic reticulum] + KLMA_10598_misf2 [endoplasmic reticulum] → 60 H+[endoplasmic reticulum] + 60 phosphate [endoplasmic reticulum] + 60 ADP [endoplasmic reticulum] + KLMA_10598_misfolding_acc [endoplasmic reticulum] | several | - | - | -
KLMA_10598_COPII_TransM_ERGL1B_sec_Sec12p_Sar1p_Sec23p_Sec24p_Bet1p_Bos1p_complex Pre budding complex forming for soluble proteins | H2O[endoplasmic reticulum] + GTP [endoplasmic reticulum] + KLMA_10598 [endoplasmic reticulum] → H+[endoplasmic reticulum] + GDP [endoplasmic reticulum] + phosphate [endoplasmic reticulum] + KLMA_10598_COP_coated [endoplasmic reticulum] | several | - | - | -
KLMA_10598_COPII_common_ERGLA_Sec12p_Sar1p_Sec23p_Sec24p_Erv29p COPII formation | KLMA_10598_COP_coated [endoplasmic reticulum] → KLMA 10598 COP coated [cytoplasm] | several | - | - | -
KLMA_10598_COPII_common_ERGLA_Ypt1p_Uso1p_bug1p_Bet3p_Bet5p_Trs20p_Trs23p_Trs31p_Trs33p COPII fusion | H2O [cytoplasm] + GTP [cytoplasm] + KLMA 10598 COP coated [cytoplasm] → H+ [cytoplasm] + phosphate [cytoplasm] + GDP [cytoplasm] + KLMA_10598[Golgi] [Golgi] | several | - | - | -
KLMA_10599_OG_M1_M9_ER demanosylation_s_ERAD3A_sec_Mns1p_complex | 3 H2O[endoplasmic reticulum] + KLMA_10599_OG_M1_M9_misf_G1 [endoplasmic reticulum] → 3 D-mannose [endoplasmic reticulum] + KLMA_10599_OG_M1_M9_misf_G2 [endoplasmic reticulum] | several | - | - | -
KLMA_10599_OG_M1_M9_ERNG_FL_NG_Htm1p_Pdi1P complex ER demanosylation | 3 H2O[endoplasmic reticulum] + KLMA_10599_OG_M1_M9_misf_G2 [endoplasmic reticulum] → 3 D-mannose [endoplasmic reticulum] + KLMA_10599_OG_M1_M9_misf_G3 [endoplasmic reticulum] | several | - | - | -
KLMA 10599 OG M1 M9 cycle accumulation sec acc kar2p complex | 140 H2O[endoplasmic reticulum] + 140 ATP [endoplasmic reticulum] + KLMA_10599_OG_M1_M9_misf2 [endoplasmic reticulum] → 140 H+[endoplasmic reticulum] + 140 phosphate [endoplasmic reticulum] + 140 ADP [endoplasmic reticulum] + KLMA_10599_OG_M1_M9_misfolding_acc [endoplasmic reticulum] | several | - | - | -
KLMA_10635_M9_ER demanosylation_s_ERAD3A_sec_Mns1p_complex | 3 H2O[endoplasmic reticulum] + KLMA_10635_M9_misf_G1 [endoplasmic reticulum] → 3 D-mannose [endoplasmic reticulum] + KLMA_10635_M9_misf_G2 [endoplasmic reticulum] | several | - | - | -
KLMA_10635_M9_ERNG_FL_NG_Htm1p_Pdi1P complex ER demanosylation | 3 H2O[endoplasmic reticulum] + KLMA_10635_M9_misf_G2 [endoplasmic reticulum] → 3 D-mannose [endoplasmic reticulum] + KLMA_10635_M9_misf_G3 [endoplasmic reticulum] | several | - | - | -
KLMA 10635 M9 cycle accumulation sec acc kar2p complex | 140 H2O[endoplasmic reticulum] + 140 ATP [endoplasmic reticulum] + KLMA_10635_M9_misf2 [endoplasmic reticulum] → 140 H+[endoplasmic reticulum] + 140 phosphate [endoplasmic reticulum] + 140 ADP [endoplasmic reticulum] + KLMA_10635_M9_misfolding_acc [endoplasmic reticulum] | several | - | - | -
KLMA_10649_M9_ER demanosylation_s_ERAD3A_sec_Mns1p_complex | 6 H2O[endoplasmic reticulum] + KLMA_10649_M9_misf_G1 [endoplasmic reticulum] → 6 D-mannose [endoplasmic reticulum] + KLMA_10649_M9_misf_G2 [endoplasmic reticulum] | several | - | - | -
KLMA_10649_M9_ERNG_FL_NG_Htm1p_Pdi1P complex ER demanosylation | 6 H2O[endoplasmic reticulum] + KLMA_10649_M9_misf_G2 [endoplasmic reticulum] → 6 D-mannose [endoplasmic reticulum] + KLMA_10649_M9_misf_G3 [endoplasmic reticulum] | several | - | - | -
KLMA 10649 M9 cycle accumulation sec acc kar2p complex | 140 H2O[endoplasmic reticulum] + 140 ATP [endoplasmic reticulum] + KLMA_10649_M9_misf2 [endoplasmic reticulum] → 140 H+[endoplasmic reticulum] + 140 phosphate [endoplasmic reticulum] + 140 ADP [endoplasmic reticulum] + KLMA_10649_M9_misfolding_acc [endoplasmic reticulum] | several | - | - | -
KLMA 10653 ERAD misfold sec Kar2p complex | 37 H2O[endoplasmic reticulum] + 37 ATP [endoplasmic reticulum] + KLMA_10653 [endoplasmic reticulum] → 37 H+[endoplasmic reticulum] + 37 phosphate [endoplasmic reticulum] + 37 ADP [endoplasmic reticulum] + KLMA_10653_misf [endoplasmic reticulum] | several | - | - | -
KLMA 10653 cycle accumulation sec acc kar2p complex | 370 H2O[endoplasmic reticulum] + 370 ATP [endoplasmic reticulum] + KLMA_10653_misf2 [endoplasmic reticulum] → 370 H+[endoplasmic reticulum] + 370 phosphate [endoplasmic reticulum] + 370 ADP [endoplasmic reticulum] + KLMA_10653_misfolding_acc [endoplasmic reticulum] | several | - | - | -
KLMA_10653_COPII_TransM_ERGL1B_sec_Sec12p_Sar1p_Sec23p_Sec24p_Bet1p_Bos1p_complex Pre budding complex forming for soluble proteins | H2O[endoplasmic reticulum] + GTP [endoplasmic reticulum] + KLMA_10653 [endoplasmic reticulum] → H+[endoplasmic reticulum] + GDP [endoplasmic reticulum] + phosphate [endoplasmic reticulum] + KLMA_10653_COP_coated [endoplasmic reticulum] | several | - | - | -
KLMA_10653_COPII_common_ERGLA_Sec12p_Sar1p_Sec23p_Sec24p_Erv29p COPII formation | KLMA_10653_COP_coated [endoplasmic reticulum] → KLMA 10653 COP coated [cytoplasm] | several | - | - | -
KLMA_10653_COPII_common_ERGLA_Ypt1p_Uso1p_bug1p_Bet3p_Bet5p_Trs20p_Trs23p_Trs31p_Trs33p COPII fusion | H2O [cytoplasm] + GTP [cytoplasm] + KLMA 10653 COP coated [cytoplasm] → H+ [cytoplasm] + phosphate [cytoplasm] + GDP [cytoplasm] + KLMA_10653[Golgi] [Golgi] | several | - | - | -
KLMA 10654 ERAD misfold sec Kar2p complex | 16 H2O[endoplasmic reticulum] + 16 ATP [endoplasmic reticulum] + KLMA_10654 [endoplasmic reticulum] → 16 H+[endoplasmic reticulum] + 16 phosphate [endoplasmic reticulum] + 16 ADP [endoplasmic reticulum] + KLMA_10654_misf [endoplasmic reticulum] | several | - | - | -
KLMA 10654 cycle accumulation sec acc kar2p complex | 160 H2O[endoplasmic reticulum] + 160 ATP [endoplasmic reticulum] + KLMA_10654_misf2 [endoplasmic reticulum] → 160 H+[endoplasmic reticulum] + 160 phosphate [endoplasmic reticulum] + 160 ADP [endoplasmic reticulum] + KLMA_10654_misfolding_acc [endoplasmic reticulum] | several | - | - | -
KLMA_10654_COPII_TransM_ERGL1B_sec_Sec12p_Sar1p_Sec23p_Sec24p_Bet1p_Bos1p_complex Pre budding complex forming for soluble proteins | H2O[endoplasmic reticulum] + GTP [endoplasmic reticulum] + KLMA_10654 [endoplasmic reticulum] → H+[endoplasmic reticulum] + GDP [endoplasmic reticulum] + phosphate [endoplasmic reticulum] + KLMA_10654_COP_coated [endoplasmic reticulum] | several | - | - | -
KLMA_10654_COPII_common_ERGLA_Sec12p_Sar1p_Sec23p_Sec24p_Erv29p COPII formation | KLMA_10654_COP_coated [endoplasmic reticulum] → KLMA 10654 COP coated [cytoplasm] | several | - | - | -
KLMA_10654_COPII_common_ERGLA_Ypt1p_Uso1p_bug1p_Bet3p_Bet5p_Trs20p_Trs23p_Trs31p_Trs33p COPII fusion | H2O [cytoplasm] + GTP [cytoplasm] + KLMA 10654 COP coated [cytoplasm] → H+ [cytoplasm] + phosphate [cytoplasm] + GDP [cytoplasm] + KLMA_10654[Golgi] [Golgi] | several | - | - | -
KLMA 10655 ERAD misfold sec Kar2p complex | 39 H2O[endoplasmic reticulum] + 39 ATP [endoplasmic reticulum] + KLMA_10655 [endoplasmic reticulum] → 39 H+[endoplasmic reticulum] + 39 phosphate [endoplasmic reticulum] + 39 ADP [endoplasmic reticulum] + KLMA_10655_misf [endoplasmic reticulum] | several | - | - | -
KLMA 10655 cycle accumulation sec acc kar2p complex | 390 H2O[endoplasmic reticulum] + 390 ATP [endoplasmic reticulum] + KLMA_10655_misf2 [endoplasmic reticulum] → 390 H+[endoplasmic reticulum] + 390 phosphate [endoplasmic reticulum] + 390 ADP [endoplasmic reticulum] + KLMA_10655_misfolding_acc [endoplasmic reticulum] | several | - | - | -
KLMA_10655_COPII_TransM_ERGL1B_sec_Sec12p_Sar1p_Sec23p_Sec24p_Bet1p_Bos1p_complex Pre budding complex forming for soluble proteins | H2O[endoplasmic reticulum] + GTP [endoplasmic reticulum] + KLMA_10655 [endoplasmic reticulum] → H+[endoplasmic reticulum] + GDP [endoplasmic reticulum] + phosphate [endoplasmic reticulum] + KLMA_10655_COP_coated [endoplasmic reticulum] | several | - | - | -
KLMA_10655_COPII_common_ERGLA_Sec12p_Sar1p_Sec23p_Sec24p_Erv29p COPII formation | KLMA_10655_COP_coated [endoplasmic reticulum] → KLMA 10655 COP coated [cytoplasm] | several | - | - | -
KLMA_10655_COPII_common_ERGLA_Ypt1p_Uso1p_bug1p_Bet3p_Bet5p_Trs20p_Trs23p_Trs31p_Trs33p COPII fusion | H2O [cytoplasm] + GTP [cytoplasm] + KLMA 10655 COP coated [cytoplasm] → H+ [cytoplasm] + phosphate [cytoplasm] + GDP [cytoplasm] + KLMA_10655[Golgi] [Golgi] | several | - | - | -
KLMA_10656_M9_ER demanosylation_s_ERAD3A_sec_Mns1p_complex | 9 H2O[endoplasmic reticulum] + KLMA_10656_M9_misf_G1 [endoplasmic reticulum] → 9 D-mannose [endoplasmic reticulum] + KLMA_10656_M9_misf_G2 [endoplasmic reticulum] | several | - | - | -
KLMA_10656_M9_ERNG_FL_NG_Htm1p_Pdi1P complex ER demanosylation | 9 H2O[endoplasmic reticulum] + KLMA_10656_M9_misf_G2 [endoplasmic reticulum] → 9 D-mannose [endoplasmic reticulum] + KLMA_10656_M9_misf_G3 [endoplasmic reticulum] | several | - | - | -
KLMA 10656 M9 cycle accumulation sec acc kar2p complex | 290 H2O[endoplasmic reticulum] + 290 ATP [endoplasmic reticulum] + KLMA_10656_M9_misf2 [endoplasmic reticulum] → 290 H+[endoplasmic reticulum] + 290 phosphate [endoplasmic reticulum] + 290 ADP [endoplasmic reticulum] + KLMA_10656_M9_misfolding_acc [endoplasmic reticulum] | several | - | - | -
KLMA_10658_OG_M1_M9_ER demanosylation_s_ERAD3A_sec_Mns1p_complex | H2O[endoplasmic reticulum] + KLMA_10658_OG_M1_M9_misf_G1 [endoplasmic reticulum] → D-mannose [endoplasmic reticulum] + KLMA_10658_OG_M1_M9_misf_G2 [endoplasmic reticulum] | several | - | - | -
KLMA_10658_OG_M1_M9_ERNG_FL_NG_Htm1p_Pdi1P complex ER demanosylation | H2O[endoplasmic reticulum] + KLMA_10658_OG_M1_M9_misf_G2 [endoplasmic reticulum] → D-mannose [endoplasmic reticulum] + KLMA_10658_OG_M1_M9_misf_G3 [endoplasmic reticulum] | several | - | - | -
KLMA 10658 OG M1 M9 cycle accumulation sec acc kar2p complex | 230 H2O[endoplasmic reticulum] + 230 ATP [endoplasmic reticulum] + KLMA_10658_OG_M1_M9_misf2 [endoplasmic reticulum] → 230 H+[endoplasmic reticulum] + 230 phosphate [endoplasmic reticulum] + 230 ADP [endoplasmic reticulum] + KLMA_10658_OG_M1_M9_misfolding_acc [endoplasmic reticulum] | several | - | - | -
KLMA 10678 ERAD misfold sec Kar2p complex | 34 H2O[endoplasmic reticulum] + 34 ATP [endoplasmic reticulum] + KLMA_10678 [endoplasmic reticulum] → 34 H+[endoplasmic reticulum] + 34 phosphate [endoplasmic reticulum] + 34 ADP [endoplasmic reticulum] + KLMA_10678_misf [endoplasmic reticulum] | several | - | - | -
KLMA_20690_GPI_GPI transfer using sugar and lipid dispatched from misfolded GPI protein_GPIR_complex | 6-O-2-O-alpha-D-mannosyl-(1-2)-{alpha-D-mannosyl-2-O-((2-aminoethyl)phosphoryl)-(1-2)-alpha-D-mannosyl-(1-6)-2-O-((2-aminoethyl)phosphoryl)-alpha-D-mannosyl-(1-4)-alpha-D-glucosaminyl}-O-inositol-P-ceramide C (C26) [endoplasmic reticulum] + KLMA_20690 [endoplasmic reticulum] → H2O[endoplasmic reticulum] + KLMA_20690_GPI_G6 [endoplasmic reticulum] | several | - | - | -
KLMA_20690_GPI_G6_OG_EROG_Pmt2p_Pmt5p_Pmt1p_Pmt6p_Pmt4p_Pmt3p_complex ER O-glycosylation | 2 dolichyl D-mannosyl phosphate [endoplasmic reticulum] + KLMA_20690_GPI_G6 [endoplasmic reticulum] → 2 dolichyl phosphate[endoplasmic reticulum] + KLMA_20690_GPI_G6_OG_M1 [endoplasmic reticulum] | several | - | - | -
KLMA_20690_GPI_G6_OG_M1_ERNG_NG_OSTC_complex ER N-glycosylation | 7 Glucose(3)Mannose(9)GlucoseNAc(2)-PP-dolichol [endoplasmic reticulum] + KLMA_20690_GPI_G6_OG_M1 [endoplasmic reticulum] → 7 dolichyl phosphate[endoplasmic reticulum] + KLMA_20690_GPI_G6_OG_M1_G3M9 [endoplasmic reticulum] | several | - | - | -
KLMA_20690_GPI_G6_OG_M1_ERNG_FLI_NG_Cwh41p_complex ER Glycan trimming I | 7 H2O[endoplasmic reticulum] + KLMA_20690_GPI_G6_OG_M1_G3M9 [endoplasmic reticulum] → 7 D-glucose[endoplasmic reticulum] + KLMA_20690_GPI_G6_OG_M1_G2M9 [endoplasmic reticulum] | several | - | - | -
KLMA_20690_GPI_G6_OG_M1_ERNG_FLII_NG_Rot2p_complex ER Glycan trimming II | 7 H2O[endoplasmic reticulum] + KLMA_20690_GPI_G6_OG_M1_G2M9 [endoplasmic reticulum] → 7 D-glucose[endoplasmic reticulum] + KLMA_20690_GPI_G6_OG_M1_G1M9 [endoplasmic reticulum] | several | - | - | -
KLMA_20690_GPI_G6_OG_M1_ERNG_FLIII_NG_Rot2p_complex ER Glycan trimming III | 7 H2O[endoplasmic reticulum] + KLMA_20690_GPI_G6_OG_M1_G1M9 [endoplasmic reticulum] → 7 D-glucose[endoplasmic reticulum] + KLMA_20690_GPI_G6_OG_M1_M9 [endoplasmic reticulum] | several | - | - | -
KLMA_20690_GPI_G6_OG_M1_ERNG_FLIV_NG_Mns1p_complex ER demanosylation I | 7 H2O[endoplasmic reticulum] + KLMA_20690_GPI_G6_OG_M1_M9 [endoplasmic reticulum] → 7 D-mannose [endoplasmic reticulum] + KLMA_20690_GPI_G6_OG_M1_M8 [endoplasmic reticulum] | several | - | - | -
KLMA_20690_GPI_G6_OG_M1_M8_COPII_GPI_ERGL1C_sec_Sec12p_Sar1p_Sec23p_Sec24p_Emp24p_Erp1p_Erp2p_Erv25p_Bos1p_Bet1p_complex Pre budding complex forming for GPI-anchored proteins | H2O[endoplasmic reticulum] + GTP [endoplasmic reticulum] + KLMA_20690_GPI_G6_OG_M1_M8 [endoplasmic reticulum] → H+[endoplasmic reticulum] + GDP [endoplasmic reticulum] + phosphate [endoplasmic reticulum] + KLMA_20690_GPI_G6_OG_M1_M8_GPI_G1_COP [endoplasmic reticulum] | several | - | - | -
KLMA_20690_GPI_G6_OG_M1_M8_COPII_GPI_ERGLB_Sec13p_Sec31p_Sec16p_Sed4p_Sec5p_Sec17p COPII formation | KLMA_20690_GPI_G6_OG_M1_M8_GPI_G1_COP [endoplasmic reticulum] → KLMA 20690 GPI G6 OG M1 M8 GPI G2 COP [cytoplasm] | several | - | - | -
KLMA_20690_GPI_G6_OG_M1_M8_COPII_GPI_ERGLB_Ypt1p_Uso1p_bug1p_Bet3p_Bet5p_Trs20p_Trs23p_Trs31p_Trs33p COPII fusion | H2O [cytoplasm] + GTP [cytoplasm] + KLMA 20690 GPI G6 OG M1 M8 GPI G2 COP [cytoplasm] → H+ [cytoplasm] + phosphate [cytoplasm] + GDP [cytoplasm] + KLMA 20690 GPI G6 OG M1 M8[Golgi] [Golgi] | several | - | - | -
KLMA 20690 GPI G6 OG M1 M9 ERAD misfold sec Kar2p complex | 15 H2O[endoplasmic reticulum] + 15 ATP [endoplasmic reticulum] + KLMA_20690_GPI_G6_OG_M1_M9 [endoplasmic reticulum] → 15 H+[endoplasmic reticulum] + 15 phosphate [endoplasmic reticulum] + 15 ADP [endoplasmic reticulum] + KLMA_20690_GPI_G6_OG_M1_M9_misf [endoplasmic reticulum] | several | - | - | -
KLMA 10678 cycle accumulation sec acc kar2p complex | 340 H2O[endoplasmic reticulum] + 340 ATP [endoplasmic reticulum] + KLMA_10678_misf2 [endoplasmic reticulum] → 340 H+[endoplasmic reticulum] + 340 phosphate [endoplasmic reticulum] + 340 ADP [endoplasmic reticulum] + KLMA_10678_misfolding_acc [endoplasmic reticulum] | several | - | - | -
KLMA_10678_COPII_TransM_ERGL1B_sec_Sec12p_Sar1p_Sec23p_Sec24p_Bet1p_Bos1p_complex Pre budding complex forming for soluble proteins | H2O[endoplasmic reticulum] + GTP [endoplasmic reticulum] + KLMA_10678 [endoplasmic reticulum] → H+[endoplasmic reticulum] + GDP [endoplasmic reticulum] + phosphate [endoplasmic reticulum] + KLMA_10678_COP_coated [endoplasmic reticulum] | several | - | - | -
KLMA_10678_COPII_common_ERGLA_Sec12p_Sar1p_Sec23p_Sec24p_Erv29p COPII formation | KLMA_10678_COP_coated [endoplasmic reticulum] → KLMA 10678 COP coated [cytoplasm] | several | - | - | -
KLMA_10678_COPII_common_ERGLA_Ypt1p_Uso1p_bug1p_Bet3p_Bet5p_Trs20p_Trs23p_Trs31p_Trs33p COPII fusion | H2O [cytoplasm] + GTP [cytoplasm] + KLMA 10678 COP coated [cytoplasm] → H+ [cytoplasm] + phosphate [cytoplasm] + GDP [cytoplasm] + KLMA_10678[Golgi] [Golgi] | several | - | - | -
KLMA_10684_M9_ER demanosylation_s_ERAD3A_sec_Mns1p_complex | 3 H2O[endoplasmic reticulum] + KLMA_10684_M9_misf_G1 [endoplasmic reticulum] → 3 D-mannose [endoplasmic reticulum] + KLMA_10684_M9_misf_G2 [endoplasmic reticulum] | several | - | - | -
KLMA_10684_M9_ERNG_FL_NG_Htm1p_Pdi1P complex ER demanosylation | 3 H2O[endoplasmic reticulum] + KLMA_10684_M9_misf_G2 [endoplasmic reticulum] → 3 D-mannose [endoplasmic reticulum] + KLMA_10684_M9_misf_G3 [endoplasmic reticulum] | several | - | - | -
KLMA 10684 M9 cycle accumulation sec acc kar2p complex | 80 H2O[endoplasmic reticulum] + 80 ATP [endoplasmic reticulum] + KLMA_10684_M9_misf2 [endoplasmic reticulum] → 80 H+[endoplasmic reticulum] + 80 phosphate [endoplasmic reticulum] + 80 ADP [endoplasmic reticulum] + KLMA_10684_M9_misfolding_acc [endoplasmic reticulum] | several | - | - | -